MetaCyc:adenosine ribonucleotides de novo biosynthesis in an organism or community that the file does not name
Subsystem of Model Exported from COBRA Toolbox (emilpaulitz/PCM), a genome-scale metabolic model of an organism or community that the file does not name. It holds 5 reactions and 4 genes.

- Aspartate + Inosine 5-Monophosphate + Guanosine triphosphate + 2.22823 prot_G00718 -> Orthophosphate + 2 H+, proton + adenylo-succinate + Guanosine diphosphate in the chloroplast. IMP_L-Aspartate ligase (EC 6.3.4.4), encoded by ATTsu_0_3G53070. Rhea 15753, 15754; KEGG R01135; MetaNetX MNXR192666.
- adenylo-succinate + 1.83548 prot_G00039 -> Adenosine 5-monophosphate + Fumarate in the chloroplast. N6-(1,2-dicarboxyethyl)AMP AMP-lyase (fumarate-forming) (EC 4.3.2.2), encoded by ATTsu_0_1G41480. Rhea 16853, 16854; KEGG R01083; MetaNetX MNXR190613.
- Adenosine 5-monophosphate + Adenosine 5-triphosphate + 0.01743 prot_G01285 -> 2 Adenosine 5-diphosphate in the chloroplast. ATP:AMP phosphotransferase (EC 2.7.4.3), encoded by ATTsu_0_5G35730. Rhea 12973, 12974; KEGG R00127; MetaNetX MNXR95450.
- 2 Adenosine 5-diphosphate + 0.01743 prot_G01285 -> Adenosine 5-monophosphate + Adenosine 5-triphosphate in the chloroplast. ATP:AMP phosphotransferase (reversible) (EC 2.7.4.3), encoded by ATTsu_0_5G35730. Rhea 12973, 12974; KEGG R00127; MetaNetX MNXR95450.
- adenylo-succinate + 1.82807 prot_G01167 -> Adenosine 5-monophosphate + Fumarate in the chloroplast. N6-(1,2-dicarboxyethyl)AMP AMP-lyase (fumarate-forming) (EC 4.3.2.2), encoded by ATTsu_0_4G26020. Rhea 16853, 16854; KEGG R01083; MetaNetX MNXR190613.